Valine, leucine and isoleucine biosynthesis - Acinetobacter baumannii TCDC-AB0715
KEGG pathway abd00290
Organism: Acinetobacter baumannii TCDC-AB0715 (Prokaryotes > Bacteria > other Gammaproteobacteria > Acinetobacter)
Projected from a reference pathway through KEGG orthologs, so not all of it need apply to this organism.
Class: Metabolism > Amino acid metabolism

Valine/isoleucine biosynthesis, pyruvate => valine / 2-oxobutanoate => isoleucine (module M00019, complete in this genome)
1. Pyruvate => (S)-2-Acetolactate. (S)-2-Acetolactate + CO2 <=> 2 Pyruvate (R00226, EC 2.2.1.6). Catalysed by acetolactate synthase I/II/III large subunit: ABTW07_0580, ABTW07_1048; acetolactate synthase I/III small subunit: ilvN (ABTW07_0581).
2. (S)-2-Acetolactate <=> 3-Hydroxy-3-methyl-2-oxobutanoic acid (R05071, EC 1.1.1.86). Catalysed by ketol-acid reductoisomerase: ilvC (ABTW07_0582).
3. 3-Hydroxy-3-methyl-2-oxobutanoic acid <=> (R)-2,3-Dihydroxy-3-methylbutanoate. (R)-2,3-Dihydroxy-3-methylbutanoate + NADP+ <=> 3-Hydroxy-3-methyl-2-oxobutanoic acid + NADPH + H+ (R04440, EC 1.1.1.86). Catalysed by ketol-acid reductoisomerase: ilvC.
Alternative to steps 2-3: (S)-2-Acetolactate => (R)-2,3-Dihydroxy-3-methylbutanoate. (R)-2,3-Dihydroxy-3-methylbutanoate + NADP+ <=> (S)-2-Acetolactate + NADPH + H+ (R04439, EC 1.1.1.86). Catalysed by ketol-acid reductoisomerase: ilvC.
4. (R)-2,3-Dihydroxy-3-methylbutanoate => 3-Methyl-2-oxobutanoic acid. (R)-2,3-Dihydroxy-3-methylbutanoate <=> 3-Methyl-2-oxobutanoic acid + H2O (R04441, EC 4.2.1.9). Catalysed by dihydroxy-acid dehydratase: ilvD (ABTW07_3859).
5. 3-Methyl-2-oxobutanoic acid => L-Valine. L-Valine + 2-Oxoglutarate <=> 3-Methyl-2-oxobutanoic acid + L-Glutamate (R01214, EC 2.6.1.42). Catalysed by branched-chain amino acid aminotransferase: ilvE (ABTW07_3374).
6. New starting compound: 2-Oxobutanoate => (S)-2-Aceto-2-hydroxybutanoate. Pyruvate + 2-Oxobutanoate <=> (S)-2-Aceto-2-hydroxybutanoate + CO2 (R08648, EC 2.2.1.6). Catalysed by acetolactate synthase I/II/III large subunit: ABTW07_0580, ABTW07_1048; acetolactate synthase I/III small subunit: ilvN.
7. (S)-2-Aceto-2-hydroxybutanoate <=> (R)-3-Hydroxy-3-methyl-2-oxopentanoate (R05069, EC 1.1.1.86). Catalysed by ketol-acid reductoisomerase: ilvC.
8. (R)-3-Hydroxy-3-methyl-2-oxopentanoate <=> (R)-2,3-Dihydroxy-3-methylpentanoate. (R)-2,3-Dihydroxy-3-methylpentanoate + NADP+ <=> (R)-3-Hydroxy-3-methyl-2-oxopentanoate + NADPH + H+ (R05068, EC 1.1.1.86). Catalysed by ketol-acid reductoisomerase: ilvC.
9. (R)-2,3-Dihydroxy-3-methylpentanoate => (S)-3-Methyl-2-oxopentanoic acid. (R)-2,3-Dihydroxy-3-methylpentanoate <=> (S)-3-Methyl-2-oxopentanoic acid + H2O (R05070, EC 4.2.1.9). Catalysed by dihydroxy-acid dehydratase: ilvD.
10. (S)-3-Methyl-2-oxopentanoic acid => L-Isoleucine. L-Isoleucine + 2-Oxoglutarate <=> (S)-3-Methyl-2-oxopentanoic acid + L-Glutamate (R02199, EC 2.6.1.42). Catalysed by branched-chain amino acid aminotransferase: ilvE.

Leucine biosynthesis, 2-oxoisovalerate => 2-oxoisocaproate (module M00432, complete in this genome)
1. 3-Methyl-2-oxobutanoic acid + Acetyl-CoA => alpha-Isopropylmalate. alpha-Isopropylmalate + CoA <=> Acetyl-CoA + 3-Methyl-2-oxobutanoic acid + H2O (R01213, EC 2.3.3.13). Catalysed by 2-isopropylmalate synthase: ABTW07_0513.
2. alpha-Isopropylmalate <=> (2R,3S)-3-Isopropylmalate. alpha-Isopropylmalate <=> 2-Isopropylmaleate + H2O (R03968, EC 4.2.1.33). Catalysed by 3-isopropylmalate/(R)-2-methylmalate dehydratase large subunit: leuC (ABTW07_0456); 3-isopropylmalate/(R)-2-methylmalate dehydratase small subunit: leuD (ABTW07_0457). Then: (2R,3S)-3-Isopropylmalate <=> 2-Isopropylmaleate + H2O (R04001, EC 4.2.1.33). Catalysed by 3-isopropylmalate/(R)-2-methylmalate dehydratase large subunit: leuC; 3-isopropylmalate/(R)-2-methylmalate dehydratase small subunit: leuD.
3. (2R,3S)-3-Isopropylmalate => 4-Methyl-2-oxopentanoate. (2R,3S)-3-Isopropylmalate + NAD+ <=> (2S)-2-Isopropyl-3-oxosuccinate + NADH + H+ (R04426, EC 1.1.1.85). Catalysed by 3-isopropylmalate dehydrogenase: leuB (ABTW07_0459). Then: 4-Methyl-2-oxopentanoate + CO2 <=> (2S)-2-Isopropyl-3-oxosuccinate (R01652). Non-enzymatic.

Isoleucine biosynthesis, pyruvate => 2-oxobutanoate (module M00535, partly present)
1. Pyruvate => (R)-2-Methylmalate. Reaction R07399. No gene is listed for this step.
2. (R)-2-Methylmalate => 2-Methylmaleate. (R)-2-Methylmalate <=> 2-Methylmaleate + H2O (R03896, EC 4.2.1.35). Catalysed by 3-isopropylmalate/(R)-2-methylmalate dehydratase large subunit: leuC; 3-isopropylmalate/(R)-2-methylmalate dehydratase small subunit: leuD.
3. 2-Methylmaleate => D-erythro-3-Methylmalate. 2-Methylmaleate + H2O <=> D-erythro-3-Methylmalate (R03898, EC 4.2.1.35). Catalysed by 3-isopropylmalate/(R)-2-methylmalate dehydratase large subunit: leuC; 3-isopropylmalate/(R)-2-methylmalate dehydratase small subunit: leuD.
4. D-erythro-3-Methylmalate => 2-Oxobutanoate. 2-Oxobutanoate + CO2 + NADH + H+ <=> D-erythro-3-Methylmalate + NAD+ (R00994, EC 1.1.1.85). Catalysed by 3-isopropylmalate dehydrogenase: leuB.

Further reactions
L-Threonine => 2-Oxobutanoate. L-Threonine <=> 2-Oxobutanoate + Ammonia (R00996, EC 4.3.1.19). Catalysed by threonine dehydratase: ilvA (ABTW07_3263), ilvA (ABTW07_2239).
3-Methyl-2-oxobutanoic acid <=> L-Valine. L-Valine + Pyruvate <=> 3-Methyl-2-oxobutanoic acid + L-Alanine (R01215, EC 2.6.1.66). Catalysed by alanine-synthesizing transaminase: ABTW07_1667.
L-Leucine <=> 4-Methyl-2-oxopentanoate. L-Leucine + 2-Oxoglutarate <=> 4-Methyl-2-oxopentanoate + L-Glutamate (R01090, EC 2.6.1.42). Catalysed by branched-chain amino acid aminotransferase: ilvE.

Modules complete in this genome
Valine/isoleucine biosynthesis, pyruvate => valine / 2-oxobutanoate => isoleucine (M00019)
Isoleucine biosynthesis, threonine => 2-oxobutanoate => isoleucine (M00570)
Leucine biosynthesis, 2-oxoisovalerate => 2-oxoisocaproate (M00432)
